m9-EX_glc__D_e:10.0-EX_met__L_e:8.33Context_Model (extrevaro/e-merlin): Methionine Metabolism
Organism: Escherichia coli str. K-12 substr. MG1655
6 reactions and 5 genes.
The model file names no subsystems; reactions are grouped by the subsystem or pathway that their identifiers have in BiGG, VMH, KEGG or MetaCyc, so a group may be only a fragment of its pathway.

reaction | equation | compartment | EC | gene rule | PMID
AHCYSNS: S-adenosylhomocysteine nucleosidase | S-Adenosyl-L-homocysteine + H2O → Adenine + S-Ribosyl-L-homocysteine | cytosol | 3.2.2.9 | mtn [b0159] | -
RHCCE: S-ribosylhomocysteine cleavage enzyme | S-Ribosyl-L-homocysteine → 4,5-dihydroxy-2,3-pentanedione + L-Homocysteine | cytosol | 4.4.1.21 | luxS [b2687] | -
DHPTDCs2: 4,5-dihydroxy-2,3-pentanedione cyclization (spontaneous) | 4,5-dihydroxy-2,3-pentanedione → (2R,4S)-2-methyl-2,4-dihydroxydihydrofuran-3-one | cytosol | - | none (spontaneous) | -
MTHTHFSs: (2R,4S)-2-methyl-2,3,3,4-tetrahydroxytetrahydrofuran synthesis (spontaneous) | H2O + (2R,4S)-2-methyl-2,4-dihydroxydihydrofuran-3-one → (2R,4S)-2-methyl-2,3,3,4-tetrahydroxytetrahydrofuran | cytosol | - | none (spontaneous) | -
METS: Methionine synthase | 5-Methyltetrahydrofolate + L-Homocysteine → H+ + L-Methionine + 5,6,7,8-Tetrahydrofolate | cytosol | 2.1.1.13 | metE [b3829] or metH [b4019] | -
METAT: Methionine adenosyltransferase | ATP C10H12N5O13P3 + H2O + L-Methionine → S-Adenosyl-L-methionine + Phosphate + Diphosphate | cytosol | 2.5.1.6 | metK [b2942] | -